# Steroid biosynthesis - Burkholderia mallei ATCC 23344
KEGG pathway bma00100
Organism: Burkholderia mallei ATCC 23344 (Prokaryotes > Bacteria > Betaproteobacteria > Burkholderia)
Genes are placed on KEGG's reference pathway by orthology. The organism may not use every step.
Class: Metabolism > Lipid metabolism

Reactions:
- trans,trans-Farnesyl diphosphate => Presqualene diphosphate. 2 trans,trans-Farnesyl diphosphate <=> Diphosphate + Presqualene diphosphate (R00702, EC 2.5.1.21). Catalysed by farnesyl-diphosphate farnesyltransferase: BMAA1840.
- Presqualene diphosphate => Squalene. Presqualene diphosphate + NADPH + H+ <=> Diphosphate + Squalene + NADP+ (R02872, EC 2.5.1.21). Catalysed by farnesyl-diphosphate farnesyltransferase: BMAA1840.
